AGORA2 Escherichia coli KTE176: Sulfur metabolism
Organism: Escherichia coli KTE176
15 reactions and 22 genes.

1. S-Alkyl-L-cysteine S-oxide alkyl-sulfenate-lyase (ACOASL)
   S-Alkyl-L-cysteine S-oxide <=> 2-aminoacrylic acid + Alkyl sulfenate  (cytosol)
   Genes: WP_000763935.1 or WKS_RS08485

2. Adenosine phosphosulfate reductase (Menaquinol) (APSRmq), EC 1.8.4.8
   Menaquinol 8 + Phosphoadenosine phosphosulfate => 2 proton + Menaquinone 8 + adenosine 3,5-bismonophosphate(4-) + Sulfite  (cytosol)
   Genes: 1169401.3.2847_12.peg

3. 3-Phosphoadenylylsulfate:triglucosyl-1-O-alkyl-2-O-acylglycerol 6-sulfotransferase (TGAAGST)
   alpha-D-Glucosyl-1,6-alpha-D-glucosyl-1,6-alpha-D-glucosyl-1,3-1-O- alkyl-2-O-acylglycerol + Phosphoadenosine phosphosulfate <=> 6-Sulfo-alpha-D-glucosyl-1,6-alpha-D-glucosyl-1,6-alpha-D-glucosyl- 1,3-1-O-alkyl-2-O-acylglycerol + proton + adenosine 3,5-bismonophosphate(4-)  (cytosol)
   Genes: WP_000459865.1

4. sulfite reductase (NADPH2) (SULRi), EC 1.8.1.2
   5 proton + 3 Nicotinamide adenine dinucleotide phosphate - reduced + Sulfite => 3 Water + Hydrogen sulfide + 3 Nicotinamide adenine dinucleotide phosphate  (cytosol)
   Genes: 1169401.3.2848_14.peg or 1169401.3.2849_15.peg

5. Thiosulfate thiol sulfurtransferase (TSULST)
   2 Reduced glutathione + thiosulfate(2-) <=> Oxidized glutathione + Hydrogen sulfide + Sulfite  (cytosol)
   Genes: WP_000144575.1
   MetaNetX MNXR84885

6. Thiosulfate Sulfurtransferase (THSFST), EC 2.8.1.1
   hydrogen cyanide + thiosulfate(2-) <=> proton + Sulfite + thiocyanate  (cytosol)
   Genes: WKS_RS06235
   MetaNetX MNXR68599

7. thiol-containing-reductant:hydroperoxide oxidoreductase (H2O2OR)
   2 Aryl thiol + Hydroperoxide <=> Water + alcohol + Oxidized thiol-containing reductant (R-S-S-R)  (cytosol)
   Genes: WP_001068682.1

8. 2-mercaptoethanesulfonate,acetoacetate:NADP+ oxidoreductase (MESAAOR)
   Acetoacetate + Coenzyme M + Nicotinamide adenine dinucleotide phosphate <=> Carbon dioxide + Nicotinamide adenine dinucleotide phosphate - reduced + 2-(2-Oxopropylthio)ethanesulfonate  (cytosol)
   Genes: WP_000537432.1

9. S-Methyl-3-phospho-1-thio-D-glycerate phosphohydrolase (MPTGPH)
   Water + S-Methyl-3-phospho-1-thio-D-glycerate <=> proton + S-Methyl-1-thio-D-glycerate + hydrogenphosphate  (cytosol)
   Genes: WP_001031712.1 or WKS_RS06430

10. Sulfoacetaldehyde acetyltransferase (SACALDACT), EC 2.3.3.15
   hydrogenphosphate + Sulfoacetaldehyde => Acetyl phosphate + proton + Sulfite  (cytosol)
   Genes: WP_001285893.1 or WKS_RS21280

11. Sulfate adenyltransferase (SADT2), EC 2.7.7.4
   ATP + GTP + Water + sulfate => 5-adenylyl sulfate(2-) + GDP + hydrogenphosphate + Diphosphate  (cytosol)
   Genes: (WKS_RS09920 or WP_000372397.1) and WKS_RS09925
   MetaNetX MNXR69878

12. Taurine dioxygenase (TAUDO), EC 1.14.11.17
   2-Oxoglutarate + O2 + Taurine => Aminoacetaldehyde + Carbon dioxide + proton + Sulfite + Succinate  (cytosol)
   Genes: WKS_RS21180
   MetaNetX MNXR69939

13. FMN-dependent monooxygenase taurine (TFMO2)
   Reduced FMN + O2 + Taurine => Aminoacetaldehyde + FMN + Water + proton + Sulfite  (cytosol)
   Genes: WKS_RS18650 or WP_001621325.1
   MetaNetX MNXR82821

14. AMP,sulfite:thioredoxin-disulfide oxidoreductase(adenosine-5-phosphosulfate-forming) (PAAMOR), EC 1.8.4.10
   Water + Phosphoadenosine phosphosulfate + Reduced thioredoxin => AMP + 2 proton + hydrogenphosphate + Sulfite + Oxidized thioredoxin  (cytosol)
   Genes: unknown gene and WKS_RS09905
   MetaNetX MNXR81713

15. Thioredoxin reductase (EC 1.8.1.9) (TRDRr)
   proton + Nicotinamide adenine dinucleotide phosphate - reduced + Oxidized thioredoxin <=> Nicotinamide adenine dinucleotide phosphate + Reduced thioredoxin  (cytosol)
   Genes: WKS_RS18870
   MetaNetX MNXR84310

Genes: WP_000763935.1, WKS_RS08485, 1169401.3.2847_12.peg, WP_001068682.1, WP_000537432.1, WP_001031712.1, WKS_RS06430, WKS_RS09905, WP_001285893.1, WKS_RS21280, WKS_RS09920, WP_000372397.1, WKS_RS09925, 1169401.3.2848_14.peg, 1169401.3.2849_15.peg, WKS_RS21180, WKS_RS18650, WP_001621325.1, WP_000459865.1, WKS_RS06235, WKS_RS18870, WP_000144575.1